A KEGG organism pathway
Organism: Arthrobacter sp. 'calajunan' LS16 (Prokaryotes > Bacteria > Actinomycetota > Arthrobacter)
Projected from a reference pathway through KEGG orthologs, so not all of it need apply to this organism.
Only part of this genome's gene assignments is listed here.

Reaction sequence 1
(1) Pyruvate + Thiamin diphosphate => 2-(alpha-Hydroxyethyl)thiamine diphosphate. Pyruvate + Thiamin diphosphate <=> 2-(alpha-Hydroxyethyl)thiamine diphosphate + CO2 (R00014, EC 1.2.4.1). Catalysed by pyruvate dehydrogenase E1 component: AFL94_07810.
(2) 2-(alpha-Hydroxyethyl)thiamine diphosphate + Enzyme N6-(lipoyl)lysine <=> [Dihydrolipoyllysine-residue acetyltransferase] S-acetyldihydrolipoyllysine + Thiamin diphosphate (R03270, EC 1.2.4.1). Catalysed by pyruvate dehydrogenase E1 component: AFL94_07810.
(3) [Dihydrolipoyllysine-residue acetyltransferase] S-acetyldihydrolipoyllysine <=> Acetyl-CoA + Enzyme N6-(dihydrolipoyl)lysine. Acetyl-CoA + Enzyme N6-(dihydrolipoyl)lysine <=> CoA + [Dihydrolipoyllysine-residue acetyltransferase] S-acetyldihydrolipoyllysine (R02569, EC 2.3.1.12). Catalysed by pyruvate dehydrogenase E2 component (dihydrolipoyllysine-residue acetyltransferase): AFL94_10745.
Alternative to steps 1-3: Pyruvate => Acetyl-CoA. Pyruvate + CoA + NAD+ <=> Acetyl-CoA + CO2 + NADH + H+ (R00209, EC 1.2.1.104). Catalysed by pyruvate dehydrogenase E1 component: AFL94_07810; dihydrolipoyl dehydrogenase: AFL94_10740; pyruvate dehydrogenase E2 component (dihydrolipoyllysine-residue acetyltransferase): AFL94_10745.
(4) Enzyme N6-(dihydrolipoyl)lysine <=> Enzyme N6-(lipoyl)lysine. Enzyme N6-(dihydrolipoyl)lysine + NAD+ <=> Enzyme N6-(lipoyl)lysine + NADH + H+ (R07618, EC 1.8.1.4). Catalysed by dihydrolipoyl dehydrogenase: AFL94_10740.

Further reactions
Pyruvate <=> Phosphoenolpyruvate. ATP + Pyruvate + H2O <=> AMP + Phosphoenolpyruvate + Orthophosphate (R00199, EC 2.7.9.2). Catalysed by pyruvate, water dikinase: AFL94_15800, AFL94_15805.
Phosphoenolpyruvate => Pyruvate. ATP + Pyruvate <=> ADP + Phosphoenolpyruvate (R00200, EC 2.7.1.40). Catalysed by pyruvate kinase: AFL94_10270.
Acetate <=> Acetyl-CoA. ATP + Acetate + CoA <=> ADP + Acetyl-CoA + Orthophosphate (R00229, EC 6.2.1.13). Catalysed by acetate---CoA ligase (ADP-forming): AFL94_15420.
Acetate <=> Acetyl adenylate. ATP + Acetate <=> Diphosphate + Acetyl adenylate (R00316, EC 6.2.1.1). Catalysed by acetyl-CoA synthetase: AFL94_01315, AFL94_07480, AFL94_07485, AFL94_12845.
Acetyl adenylate <=> Acetyl-CoA. Acetyl adenylate + CoA <=> AMP + Acetyl-CoA (R00236, EC 6.2.1.1). Catalysed by acetyl-CoA synthetase: AFL94_01315, AFL94_07480, AFL94_07485, AFL94_12845.
Acetyl-CoA => Acetoacetyl-CoA. 2 Acetyl-CoA <=> CoA + Acetoacetyl-CoA (R00238, EC 2.3.1.9). Catalysed by acetyl-CoA C-acetyltransferase: AFL94_07530, AFL94_08105, AFL94_09895, AFL94_14615, AFL94_16410, AFL94_16465, AFL94_17160, AFL94_17580.
Acetyl-CoA => (S)-Malate. (S)-Malate + CoA <=> Acetyl-CoA + H2O + Glyoxylate (R00472, EC 2.3.3.9). Catalysed by malate synthase: AFL94_01650, AFL94_16945.
(S)-Malate <=> Pyruvate. (S)-Malate + NAD+ <=> Pyruvate + CO2 + NADH + H+ (R00214, EC 1.1.1.38). Catalysed by malate dehydrogenase (oxaloacetate-decarboxylating): AFL94_14370, AFL94_16940.
Pyruvate => Oxaloacetate. ATP + Pyruvate + HCO3- <=> ADP + Orthophosphate + Oxaloacetate (R00344, EC 6.4.1.1). Catalysed by pyruvate carboxylase: AFL94_05675.
Pyruvate => Acetate. Pyruvate + Ubiquinone + H2O <=> Acetate + Ubiquinol + CO2 (R03145, EC 1.2.5.1). Catalysed by pyruvate dehydrogenase (quinone): AFL94_09350, AFL94_14635.
Acetate <=> Acetyl-CoA. Succinyl-CoA + Acetate <=> Acetyl-CoA + Succinate (R10343, EC 2.8.3.18). Catalysed by succinyl-CoA:acetate CoA-transferase: AFL94_17370.
Acetyl-CoA => Malonyl-CoA. ATP + Acetyl-CoA + HCO3- <=> ADP + Orthophosphate + Malonyl-CoA (R00742, EC 6.4.1.2). Catalysed by acetyl-CoA/propionyl-CoA/long-chain acyl-CoA carboxylase, biotin carboxylase, biotin carboxyl carrier protein: AFL94_03080, AFL94_03910.
Acetyl-CoA => alpha-Isopropylmalate. alpha-Isopropylmalate + CoA <=> Acetyl-CoA + 3-Methyl-2-oxobutanoic acid + H2O (R01213, EC 2.3.3.13). Catalysed by 2-isopropylmalate synthase: AFL94_08435.
Phosphoenolpyruvate => Pyruvate. Nucleoside triphosphate + Pyruvate <=> NDP + Phosphoenolpyruvate (R02320, EC 2.7.1.40). Catalysed by pyruvate kinase: AFL94_10270.
Oxaloacetate <=> Phosphoenolpyruvate. GTP + Oxaloacetate <=> GDP + Phosphoenolpyruvate + CO2 (R00431, EC 4.1.1.32). Catalysed by phosphoenolpyruvate carboxykinase (GTP): AFL94_02280.
Oxaloacetate <=> Phosphoenolpyruvate. ITP + Oxaloacetate <=> IDP + Phosphoenolpyruvate + CO2 (R00726, EC 4.1.1.32). Catalysed by phosphoenolpyruvate carboxykinase (GTP): AFL94_02280.
(S)-Malate <=> Fumarate. (S)-Malate <=> Fumarate + H2O (R01082, EC 4.2.1.2). Catalysed by fumarate hydratase, class I: AFL94_13135; fumarate hydratase, class II: aspA (AFL94_03625).
(S)-Malate <=> Oxaloacetate. (S)-Malate + FAD <=> Oxaloacetate + FADH2 (R01257, EC 1.1.5.4). Catalysed by malate dehydrogenase (quinone): AFL94_06795.
(S)-Lactate => Pyruvate. (S)-Lactate + 2 Ferricytochrome c <=> Pyruvate + 2 Ferrocytochrome c + 2 H+ (R00196, EC 1.1.2.3). Catalysed by L-lactate dehydrogenase (cytochrome): AFL94_15220.
Acetaldehyde <=> Acetyl-CoA. Acetaldehyde + CoA + NAD+ <=> Acetyl-CoA + NADH + H+ (R00228, EC 1.2.1.10). Catalysed by acetaldehyde dehydrogenase: AFL94_16315.
Acetaldehyde <=> Acetate. Acetaldehyde + NAD+ + H2O <=> Acetate + NADH + H+ (R00710, EC 1.2.1.3). Catalysed by aldehyde dehydrogenase (NAD+): AFL94_00265, AFL94_15395, AFL94_15830.
Acetaldehyde <=> Acetate. Acetaldehyde + NADP+ + H2O <=> Acetate + NADPH + H+ (R00711, EC 1.2.1.-). Catalysed by aldehyde dehydrogenase: AFL94_00670.
Ethanol <=> Acetaldehyde. Ethanol + NAD+ <=> Acetaldehyde + NADH + H+ (R00754, EC 1.1.1.1). Catalysed by alcohol dehydrogenase, propanol-preferring: AFL94_00675.
(R)-S-Lactoylglutathione => (R)-Lactate. (R)-S-Lactoylglutathione + H2O <=> Glutathione + (R)-Lactate (R01736, EC 3.1.2.6). Catalysed by hydroxyacylglutathione hydrolase: AFL94_00730.

Name of this pathway: Pyruvate metabolism - Arthrobacter sp. 'calajunan' LS16
KEGG pathway arl00620
Class: Metabolism > Carbohydrate metabolism

Modules complete in this genome
Pyruvate oxidation, pyruvate => acetyl-CoA (M00307)
